Gut microbiome atlas model msp_0280: Glycine, serine and threonine metabolism
Organism: Sutterella wadsworthensis 2 (metagenomic species pangenome msp_0280)
22 reactions.
The model file names no subsystems; reactions are grouped by the subsystem or pathway that their identifiers have in BiGG, VMH, KEGG or MetaCyc, so a group may be only a fragment of its pathway.

1. Succinyl-CoA:glycine C-succinyl-transferase(decarboxylating), EC 2.3.1.29, 2.3.1.37
   CoA + L-2-Amino-acetoacetate => Acetyl-CoA + Glycine  (cytosol)

2. L-Serine:glyoxylate aminotransferase, EC 2.6.1.45
   Glyoxalate + L-Serine <=> Glycine + Hydroxypyruvate  (cytosol)

3. L-Threonine acetaldehyde-lyase, EC 4.1.2.5
   Glycine + Acetaldehyde => L-Threonine  (cytosol)

4. L-threonine ammonia-lyase, EC 4.3.1.19
   L-Threonine => NH3 + 2-Oxobutyrate  (cytosol)

5. L-Cystathionine Lysteine-lyase (deaminating), EC 4.4.1.1
   H2O + Cystathionine <=> NH3 + L-Cysteine + 2-Oxobutyrate  (cytosol)

6. 5,10-Methylenetetrahydrofolate:glycine hydroxymethyltransferase, EC 2.1.2.1
   H2O + Glycine + 5-10-Methylenetetrahydrofolate <=> L-Serine + Tetrahydrofolate  (cytosol)

7. L-serine ammonia-lyase, EC 4.2.1.13, 4.3.1.15, 4.3.1.17, 4.3.1.19
   L-Serine => NH3 + Pyruvate  (cytosol)

8. L-Serine hydro-lyase (adding indoleglycerol-phosphate), EC 4.2.1.20
   L-Serine + Indoleglycerol phosphate => H2O + L-Tryptophan + Glyceraldehyde3-phosphate  (cytosol)

9. CDPdiacylglycerol:L-serine 3-O-phosphatidyltransferase, EC 2.7.8.8
   L-Serine + CDP-diacylglycerol => CMP + H+ + ps_BS  (cytosol)

10. D-Glycerate:NADP+ 2-oxidoreductase, EC 1.1.1.26, 1.1.1.29, 1.1.1.81
   NADH + H+ + Hydroxypyruvate => NAD + Glycerate  (cytosol)

11. ATP:L-aspartate 4-phosphotransferase, EC 2.7.2.4
   ATP + L-Aspartate + H+ <=> ADP + 4-Phospho-L-aspartate  (cytosol)

12. L-Aspartate-4-semialdehyde:NADP+ oxidoreductase (phosphorylating), EC 1.2.1.11
   NADP + Phosphate + L-Aspartate4-semialdehyde <=> NADPH + 4-Phospho-L-aspartate  (cytosol)

13. L-O-Phosphoserine phosphohydrolase, EC 3.1.3.3
   H2O + phosphoserine => Phosphate + L-Serine + H+  (cytosol)

14. L-Threonine:NAD+ oxidoreductase, EC 1.1.1.103
   NADH + H+ + L-2-Amino-acetoacetate => NAD + L-Threonine  (cytosol)

15. ATP:L-homoserine O-phosphotransferase, EC 2.7.1.39
   ATP + L-Homoserine => ADP + O-Phospho-L-homoserine  (cytosol)

16. O-Phospho-L-homoserine phospho-lyase (adding water), EC 4.2.3.1, 4.2.99.2
   H2O + O-Phospho-L-homoserine => Phosphate + H+ + L-Threonine  (cytosol)

17. Aminoacetone:oxygen oxidoreductase(deaminating)(flavin-containing), EC 1.4.3.4, 1.4.3.6, 1.4.3.21
   H2O + O2 + Aminoacetone => NH3 + H2O2 + 2-Oxopropanal  (cytosol)

18. p-cumic alcohol:NAD+ oxidoreductase, EC 1.2.1.8
   H2O + NAD + Betaine aldehyde => NADH + 2 H+ + BET  (cytosol)

19. p-Cumic alcohol:NADP+ oxidoreductase, EC 1.2.1.8
   H2O + NADP + Betaine aldehyde => NADPH + 2 H+ + BET  (cytosol)

20. 3-Phosphoserine:2-oxoglutarate aminotransferase, EC 2.6.1.52
   2-Oxoglutarate + phosphoserine <=> L-Glutamate + 3-Phosphonooxypyruvate  (cytosol)

21. 3-Phospho-D-glycerate:NAD+ 2-oxidoreductase, EC 1.1.1.95
   NADH + H+ + 3-Phosphonooxypyruvate => NAD + 3-Phosphoglycerate  (cytosol)

22. L-Allothreonine acetaldehyde-lyase, EC 4.1.2.5
   L-Allothreonine => Glycine + Acetaldehyde  (cytosol)